Reactions with no subsystem in Dorea longicatena DSM 13814 (part 1 of 2)
Subsystem of . (ModelSEED/MicrobiomeNotebooks), a genome-scale metabolic model of Dorea longicatena DSM 13814. It holds 276 reactions and 221 genes.

1. FACOAL160(ISO), EC 6.2.1.3
   ATP + CoA + fa6 -> PPi + AMP + fa6coa  (cytosol)
   Genes: KJIPPC_05485

2. [Acyl-carrier-protein] acetyltransferase
   CoA + Myristoyl-ACP <-> Myristoyl-CoA + ACP  (cytosol)
   Genes: KJIPPC_11860

3. stearyl-ACP:[acyl-carrier-protein] transferase, EC 2.3.1.3
   CoA + H+ + Octodecanoyl-ACP <-> strcoa + ACP  (cytosol)
   Genes: KJIPPC_01270

4. acyl-[acyl-carrier-protein] synthetase  (n-C16:1), EC 6.2.1.20
   ATP + ACP + hexadecenoate -> PPi + AMP + 2 H+ + Hexadecenoyl-ACP  (cytosol)
   Genes: KJIPPC_06575 or KJIPPC_11870

5. laurate-[acyl-carrier-protein] ligase, EC 6.2.1.20
   ATP + ddca + ACP -> PPi + AMP + H+ + Dodecanoyl-ACP  (cytosol)
   Genes: KJIPPC_06575 or KJIPPC_11870

6. glycerol-3-phosphate acyltransferase (C12:0), EC 2.3.1.15
   Glycerol-3-phosphate + Dodecanoyl-ACP -> ACP + 1-dodecanoyl-sn-glycerol 3-phosphate  (cytosol)
   Genes: KJIPPC_06575 or KJIPPC_11870

7. acyl-[acyl-carrier-protein] synthetase  (n-C14:1), EC 6.2.1.20
   ATP + ACP + tetradecenoate -> PPi + AMP + 2 H+ + Tetradecenoyl-ACP  (cytosol)
   Genes: KJIPPC_06575 or KJIPPC_11870

8. glycerol-3-phosphate acyltransferase (C14:1), EC 2.3.1.15
   2 H+ + Glycerol-3-phosphate + Tetradecenoyl-ACP -> ACP + 1-tetradec-7-enoyl-sn-glycerol 3-phosphate  (cytosol)
   Genes: KJIPPC_06575 or KJIPPC_11870

9. GramNegativeBiomass
   0.0332 DNA + 0.6256 Protein + 0.2202 mRNA + 0.00548423 CoM + 0.00548423 5-O-({[(2S)-1-{[(1S)-1-carboxylato-4-{[(1S)-1-carboxylato-4-{[(1S)-1,3-dicarboxylatopropyl]amino}-4-oxobutyl]amino}-4-oxobutyl]amino}-1-oxopropan-2-yl]oxy}phosphinato)-1-deoxy-1-(8-hydroxy-2,4-dioxo-2H-pyrimido[4,5-b]quinolin-3-id-10(4H)-yl)-D-ribitol + 0.00548423 Calomide + 0.00548423 HTP + 0.00548423 Tetrahydrofolate + 0.00548423 Acetyl-CoA + 0.00548423 CoA + 0.00548423 NAD + 0.00548423 NADH + 0.00548423 NADP + 0.00548423 NADPH + 0.00548423 Succinyl-CoA + 0.00548423 methanofuran b + 0.00548423 Putrescine + 0.00548423 Spermidine + 0.00548423 ACP + 0.0106068 2,3-bis-O-geranylgeranyl-sn-glycero-1-phosphoethanolamine + 0.0106068 (2S)-2,3-bis{[(3R,7R,11R)-3,7,11,15-tetramethylhexadecyl]oxy}propyl (1S,2R,3S,4S,5R,6R)-2,3,4,6-tetrahydroxy-5-(phosphonatooxy)cyclohexyl phosphate + 0.0106068 2,3-O-diphytanyl-sn-glycero-1-phospho-myo-inositol + 0.0106068 2,3-O-phytanyl-sn-glycero-1-phosphoethanolamine + 0.0106068 (2S,8S,12E,16E,20E)-2-azaniumyl-13,17,21,25-tetramethyl-5-oxido-8-{[(2E,6E,10E)-3,7,11,15-tetramethylhexadeca-2,6,10,14-tetraen-1-yl]oxy}-4,6,10-trioxa-5-phosphahexacosa-12,16,20,24-tetraen-1-oate 5-oxide + 0.0106068 (2S,8S,13R,17R,21R)-2-azaniumyl-13,17,21,25-tetramethyl-5-oxido-8-{[(3R,7R,11R)-3,7,11,15-tetramethylhexadecyl]oxy}-4,6,10-trioxa-5-phosphahexacosan-1-oate 5-oxide + 0.00432681 UDP-glucose + 0.00432681 UDP-galactose + 0.00432681 UDP-N-acetyl-D-galactosamine + 0.00432681 UDPglucuronate + 40 ATP + 40 H2O -> 0.00548423 Dimethylbenzimidazole + 0.00548423 Cobinamide + 39.9945 ADP + 0.00548423 apo-ACP + 39.9945 Phosphate + 40 H+ + Biomass  (cytosol)

10. Lysophospholipase L1 (2-acylglycerophosphotidate, n-C14:1) (periplasm), EC 3.1.1.5
   H2O + 1-tetradec-7-enoyl-sn-glycerol 3-phosphate -> 2 H+ + Glycerol-3-phosphate + tetradecenoate  (cytosol)
   Genes: KJIPPC_00255 or KJIPPC_01630

11. isopentadecanoyl-CDPdiacylglycerol:sn-glycerol-3-phosphate 3-phosphatidyltransferase, EC 2.7.8.5
   Glycerol-3-phosphate + CDP-1,2-diisopentadecanoylglycerol <-> CMP + Diisopentadecanoylphosphatidylglycerophosphate  (cytosol)
   Genes: KJIPPC_06405

12. Lysophospholipase L2 (2-acylglycerophosphotidate, n-C12:0), EC 3.1.1.5
   H2O + 2-dodecanoyl-sn-glycerol 3-phosphate <-> 2 H+ + Glycerol-3-phosphate + ddca  (cytosol)
   Genes: KJIPPC_00255 or KJIPPC_01630

13. Lysophospholipase L1 (2-acylglycerophosphotidate, n-C12:0) (periplasm), EC 3.1.1.5
   H2O + 1-dodecanoyl-sn-glycerol 3-phosphate <-> H+ + Glycerol-3-phosphate + ddca  (cytosol)
   Genes: KJIPPC_00255 or KJIPPC_01630

14. Lysophospholipase L2 (2-acylglycerophosphotidate, n-C18:1), EC 3.1.1.5
   H2O + 2-octadec-11-enoyl-sn-glycerol 3-phosphate <-> 2 H+ + Glycerol-3-phosphate + octadecenoate  (cytosol)
   Genes: KJIPPC_00255 or KJIPPC_01630

15. Lysophospholipase L1 (2-acylglycerophosphotidate, n-C18:1) (periplasm), EC 3.1.1.5
   H2O + 1-octadec-11-enoyl-sn-glycerol 3-phosphate <-> 2 H+ + Glycerol-3-phosphate + octadecenoate  (cytosol)
   Genes: KJIPPC_00255 or KJIPPC_01630

16. anteisopentadecanoyl-CDPdiacylglycerol:sn-glycerol-3-phosphate 3-phosphatidyltransferase, EC 2.7.8.5
   Glycerol-3-phosphate + CDP-1,2-dianteisopentadecanoylglycerol <-> CMP + Dianteisopentadecanoylphosphatidylglycerophosphate  (cytosol)
   Genes: KJIPPC_06405

17. Lysophospholipase L1 (2-acylglycerophosphotidate, n-C16:0) (periplasm), EC 3.1.1.5
   H2O + 1-hexadecanoyl-sn-glycerol 3-phosphate <-> 2 H+ + Glycerol-3-phosphate + Palmitate  (cytosol)
   Genes: KJIPPC_00255 or KJIPPC_01630

18. Phosphatidylglycerol synthase (n-C16:0), EC 2.7.8.5
   Glycerol-3-phosphate + CDP-1,2-dihexadecanoylglycerol <-> CMP + Phosphatidylglycerophosphate dihexadecanoyl  (cytosol)
   Genes: KJIPPC_06405

19. Phosphatidylglycerol synthase (n-C18:1), EC 2.7.8.5
   Glycerol-3-phosphate + CDP-1,2-dioctadec-11-enoylglycerol <-> CMP + Phosphatidylglycerophosphate dioctadec-11-enoyl  (cytosol)
   Genes: KJIPPC_06405

20. Lysophospholipase L2 (2-acylglycerophosphotidate, n-C18:0), EC 3.1.1.5
   H2O + 2-octadecanoyl-sn-glycerol 3-phosphate <-> 2 H+ + Glycerol-3-phosphate + ocdca  (cytosol)
   Genes: KJIPPC_00255 or KJIPPC_01630

21. Lysophospholipase L1 (2-acylglycerophosphotidate, n-C18:0) (periplasm), EC 3.1.1.5
   H2O + 1-octadecanoyl-sn-glycerol 3-phosphate <-> H+ + Glycerol-3-phosphate + ocdca  (cytosol)
   Genes: KJIPPC_00255 or KJIPPC_01630

22. isohexadecanoyl-CDPdiacylglycerol:sn-glycerol-3-phosphate 3-phosphatidyltransferase, EC 2.7.8.5
   Glycerol-3-phosphate + CDP-1,2-diisohexadecanoylglycerol <-> CMP + Diisohexadecanoylphosphatidylglycerophosphate  (cytosol)
   Genes: KJIPPC_06405

23. Lysophospholipase L2 (2-acylglycerophosphotidate, n-C16:1), EC 3.1.1.5
   H2O + 2-hexadec-9-enoyl-sn-glycerol 3-phosphate <-> 2 H+ + Glycerol-3-phosphate + hexadecenoate  (cytosol)
   Genes: KJIPPC_00255 or KJIPPC_01630

24. Phosphatidylglycerol synthase (n-C18:0), EC 2.7.8.5
   Glycerol-3-phosphate + CDP-1,2-dioctadecanoylglycerol <-> CMP + Phosphatidylglycerophosphate dioctadecanoyl  (cytosol)
   Genes: KJIPPC_06405

25. Lysophospholipase L2 (2-acylglycerophosphotidate, n-C16:0), EC 3.1.1.5
   H2O + 2-hexadecanoyl-sn-glycerol 3-phosphate <-> 2 H+ + Glycerol-3-phosphate + Palmitate  (cytosol)
   Genes: KJIPPC_00255 or KJIPPC_01630

26. Phosphatidylglycerol synthase (n-C14:1), EC 2.7.8.5
   Glycerol-3-phosphate + CDP-1,2-ditetradec-7-enoylglycerol <-> CMP + Phosphatidylglycerophosphate ditetradec-7-enoyl  (cytosol)
   Genes: KJIPPC_06405

27. Lysophospholipase L2 (2-acylglycerophosphotidate, n-C14:0), EC 3.1.1.5
   H2O + 2-tetradecanoyl-sn-glycerol 3-phosphate <-> 2 H+ + Glycerol-3-phosphate + Myristic acid  (cytosol)
   Genes: KJIPPC_00255 or KJIPPC_01630

28. Glycerophosphodiester phosphodiesterase (Glycerophosphoserine), EC 3.1.4.46
   H2O + Glycerophosphoserine <-> L-Serine + H+ + Glycerol-3-phosphate  (cytosol)
   Genes: KJIPPC_02570 or KJIPPC_13235

29. Protein synthesis (B. subtilis)
   0.760143 L-Alanine + 27.7021 H2O + 35.617 ATP + 0.437749 L-Arginine + 0.356744 L-Asparagine + 0.356744 L-Aspartate + 0.135503 L-Cysteine + 0.38947 L-Glutamine + 0.38947 L-Glutamate + 0.9066 Glycine + 0.140237 L-Histidine + 0.429905 L-Isoleucine + 0.666697 L-Leucine + 0.507799 L-Lysine + 0.227461 L-Methionine + 0.274117 L-Phenylalanine + 0.327128 L-Proline + 0.319284 L-Serine + 0.375405 L-Threonine + 0.0841142 L-Tryptophan + 0.204066 L-Tyrosine + 0.626262 L-Valine -> Protein + 35.617 ADP + 35.617 Phosphate + 35.617 H+  (cytosol)
   Genes: KJIPPC_02335 and KJIPPC_09985 and KJIPPC_02325 and KJIPPC_02435 and KJIPPC_02290 and KJIPPC_02295 and KJIPPC_07885 and KJIPPC_05190 and KJIPPC_02385 and KJIPPC_10320 and KJIPPC_08500 and KJIPPC_12240 and KJIPPC_00300 and KJIPPC_07480 and KJIPPC_08570 and KJIPPC_08680 and KJIPPC_00720 and KJIPPC_13505 and KJIPPC_13930 and KJIPPC_02380 and KJIPPC_07700 and KJIPPC_11770 and KJIPPC_02360 and KJIPPC_07475 and KJIPPC_02355 and KJIPPC_02370 and KJIPPC_02350 and KJIPPC_06140 and KJIPPC_00410 and KJIPPC_09860 and KJIPPC_08505 and KJIPPC_03860 and KJIPPC_00730 and KJIPPC_02310 and KJIPPC_07155 and KJIPPC_02300 and KJIPPC_02055 and KJIPPC_03855 and KJIPPC_12305 and KJIPPC_09885 and KJIPPC_02365 and KJIPPC_05320 and KJIPPC_07165 and KJIPPC_02425 and KJIPPC_05585 and KJIPPC_00235 and KJIPPC_12325 and KJIPPC_02315 and KJIPPC_12235 and KJIPPC_02305 and KJIPPC_10150 and KJIPPC_02320 and KJIPPC_02345 and KJIPPC_02330 and KJIPPC_07625 and KJIPPC_12670 and (KJIPPC_05195 or KJIPPC_10340) and KJIPPC_06540 and KJIPPC_12310 and KJIPPC_09865 and KJIPPC_08360 and KJIPPC_00790 and KJIPPC_02415 and KJIPPC_02375 and KJIPPC_09220 and KJIPPC_02420 and KJIPPC_10325 and KJIPPC_12330 and KJIPPC_10330 and KJIPPC_13870 and KJIPPC_04050 and KJIPPC_02340 and KJIPPC_08380 and KJIPPC_02285

30. anteisoheptadecanoyl-CDPdiacylglycerol:sn-glycerol-3-phosphate 3-phosphatidyltransferase, EC 2.7.8.5
   Glycerol-3-phosphate + CDP-1,2-dianteisoheptadecanoylglycerol <-> CMP + Dianteisoheptadecanoylphosphatidylglycerophosphate  (cytosol)
   Genes: KJIPPC_06405

31. Phosphatidylglycerol synthase (n-C14:0), EC 2.7.8.5
   Glycerol-3-phosphate + CDP-1,2-ditetradecanoylglycerol <-> CMP + Phosphatidylglycerophosphate ditetradecanoyl  (cytosol)
   Genes: KJIPPC_06405

32. isoheptadecanoyl-CDPdiacylglycerol:sn-glycerol-3-phosphate 3-phosphatidyltransferase, EC 2.7.8.5
   Glycerol-3-phosphate + CDP-1,2-diisoheptadecanoylglycerol <-> CMP + Diisoheptadecanoylphosphatidylglycerophosphate  (cytosol)
   Genes: KJIPPC_06405

33. glycerol-3-phosphate acyltransferase (C16:0), EC 2.3.1.15
   2 H+ + Glycerol-3-phosphate + Palmitoyl-ACP -> ACP + 1-hexadecanoyl-sn-glycerol 3-phosphate  (cytosol)
   Genes: KJIPPC_06575 or KJIPPC_11870

34. Lysophospholipase L1 (2-acylglycerophosphotidate, n-C16:1) (periplasm), EC 3.1.1.5
   H2O + 1-hexadec-9-enoyl-sn-glycerol 3-phosphate <-> 2 H+ + Glycerol-3-phosphate + hexadecenoate  (cytosol)
   Genes: KJIPPC_00255 or KJIPPC_01630

35. isotetradecanoyl-CDPdiacylglycerol:sn-glycerol-3-phosphate 3-phosphatidyltransferase, EC 2.7.8.5
   Glycerol-3-phosphate + CDP-1,2-diisotetradecanoylglycerol <-> CMP + Diisotetradecanoylphosphatidylglycerophosphate  (cytosol)
   Genes: KJIPPC_06405

36. Lysophospholipase L1 (2-acylglycerophosphotidate, n-C14:0) (periplasm), EC 3.1.1.5
   H2O + 1-tetradecanoyl-sn-glycerol 3-phosphate <-> H+ + Glycerol-3-phosphate + Myristic acid  (cytosol)
   Genes: KJIPPC_00255 or KJIPPC_01630

37. Phosphatidylglycerol synthase (n-C12:0), EC 2.7.8.5
   Glycerol-3-phosphate + CDP-1,2-didodecanoylglycerol <-> CMP + Phosphatidylglycerophosphate didodecanoyl  (cytosol)
   Genes: KJIPPC_06405

38. Phosphatidylglycerol synthase (n-C16:1), EC 2.7.8.5
   Glycerol-3-phosphate + CDP-1,2-dihexadec-9-enoylglycerol <-> CMP + Phosphatidylglycerophosphate dihexadec-9-enoyl  (cytosol)
   Genes: KJIPPC_06405

39. Glycerol 1,2-cyclic phosphate 2-glycerophosphohydrolase, EC 3.1.4.42
   H+ + Glycerol-3-phosphate -> H2O + Glycerol 1,2-cyclic phosphate  (cytosol)

40. Glycerol 1,2-cyclic phosphate 2-glycerophosphohydrolase, EC 3.1.4.42
   Glycerol 1,2-cyclic phosphate + H2O -> DL-Glyceryl 1-phosphate  (cytosol)

41. Lysophospholipase L2 (2-acylglycerophosphoethanolamine, n-C14:0), EC 3.1.1.5
   H2O + 2-Acyl-sn-glycero-3-phosphoethanolamine tetradecanoyl <-> H+ + Glycerophosphoethanolamine + Myristic acid  (cytosol)
   Genes: KJIPPC_00255 or KJIPPC_01630

42. Lysophospholipase L1 (2-acylglycerophosphoethanolamine, n-C16:1) (periplasm), EC 3.1.1.5
   H2O + 1-Acyl-sn-glycero-3-phosphoethanolamine hexadec-9-enoyl <-> H+ + Glycerophosphoethanolamine + hexadecenoate  (cytosol)
   Genes: KJIPPC_00255 or KJIPPC_01630

43. Lysophospholipase L2 (2-acylglycerophosphoethanolamine, n-C12:0), EC 3.1.1.5
   H2O + 2-Acyl-sn-glycero-3-phosphoethanolamine dodecanoyl <-> H+ + Glycerophosphoethanolamine + ddca  (cytosol)
   Genes: KJIPPC_00255 or KJIPPC_01630

44. Lysophospholipase L1 (2-acylglycerophosphoethanolamine, n-C18:1) (periplasm), EC 3.1.1.5
   H2O + L-2-Lysophosphatidylethanolamine <-> H+ + Glycerophosphoethanolamine + octadecenoate  (cytosol)
   Genes: KJIPPC_00255 or KJIPPC_01630

45. Lysophospholipase L2 (2-acylglycerophosphoethanolamine, n-C16:0), EC 3.1.1.5
   H2O + 2-Acyl-sn-glycero-3-phosphoethanolamine (n-C16:0) <-> H+ + Palmitate + Glycerophosphoethanolamine  (cytosol)
   Genes: KJIPPC_00255 or KJIPPC_01630

46. Lysophospholipase L1 (2-acylglycerophosphoglycerol, n-C16:0) (periplasm), EC 3.1.1.5
   H2O + 1-Acyl-sn-glycero-3-phosphoglycerol hexadecanoyl <-> H+ + Palmitate + Glycerophosphoglycerol  (cytosol)
   Genes: KJIPPC_00255 or KJIPPC_01630

47. Lysophospholipase L2 (2-acylglycerophosphoglycerol, n-C16:0), EC 3.1.1.5
   H2O + 2-Acyl-sn-glycero-3-phosphoglycerol hexadecanoyl <-> H+ + Palmitate + Glycerophosphoglycerol  (cytosol)
   Genes: KJIPPC_00255 or KJIPPC_01630

48. Lysophospholipase L1 (2-acylglycerophosphoethanolamine, n-C16:0) (periplasm), EC 3.1.1.5
   H2O + 1-Acyl-sn-glycero-3-phosphoethanolamine hexadecanoyl <-> H+ + Palmitate + Glycerophosphoethanolamine  (cytosol)
   Genes: KJIPPC_00255 or KJIPPC_01630

49. Lysophospholipase L2 (2-acylglycerophosphoethanolamine, n-C18:1), EC 3.1.1.5
   H2O + 2-Acyl-sn-glycero-3-phosphoethanolamine octadec-11-enoyl <-> H+ + Glycerophosphoethanolamine + octadecenoate  (cytosol)
   Genes: KJIPPC_00255 or KJIPPC_01630

50. Lysophospholipase L2 (2-acylglycerophosphoethanolamine, n-C18:0), EC 3.1.1.5
   H2O + 2-Acyl-sn-glycero-3-phosphoethanolamine (n-C18:0) <-> H+ + Glycerophosphoethanolamine + ocdca  (cytosol)
   Genes: KJIPPC_00255 or KJIPPC_01630

51. Lysophospholipase L1 (2-acylglycerophosphoethanolamine, n-C14:0) (periplasm), EC 3.1.1.5
   H2O + 1-Acyl-sn-glycero-3-phosphoethanolamine tetradecanoyl <-> H+ + Glycerophosphoethanolamine + Myristic acid  (cytosol)
   Genes: KJIPPC_00255 or KJIPPC_01630

52. Lysophospholipase L1 (2-acylglycerophosphoethanolamine, n-C12:0) (periplasm), EC 3.1.1.5
   H2O + 1-Acyl-sn-glycero-3-phosphoethanolamine dodecanoyl <-> H+ + Glycerophosphoethanolamine + ddca  (cytosol)
   Genes: KJIPPC_00255 or KJIPPC_01630

53. Lysophospholipase L1 (2-acylglycerophosphoethanolamine, n-C14:1) (periplasm), EC 3.1.1.5
   H2O + 1-Acyl-sn-glycero-3-phosphoethanolamine tetradec-7-enoyl <-> H+ + Glycerophosphoethanolamine + tetradecenoate  (cytosol)
   Genes: KJIPPC_00255 or KJIPPC_01630

54. Lysophospholipase L2 (2-acylglycerophosphoethanolamine, n-C16:1), EC 3.1.1.5
   H2O + 2-Acyl-sn-glycero-3-phosphoethanolamine hexadec-9-enoyl <-> H+ + Glycerophosphoethanolamine + hexadecenoate  (cytosol)
   Genes: KJIPPC_00255 or KJIPPC_01630

55. Lysophospholipase L1 (2-acylglycerophosphoglycerol, n-C16:1) (periplasm), EC 3.1.1.5
   H2O + 1-Acyl-sn-glycero-3-phosphoglycerol hexadec-9-enoyl <-> H+ + Glycerophosphoglycerol + hexadecenoate  (cytosol)
   Genes: KJIPPC_00255 or KJIPPC_01630

56. Glycerophosphodiester phosphodiesterase (Glycerophosphoglycerol), EC 3.1.4.46
   H2O + Glycerophosphoglycerol -> H+ + Glycerol-3-phosphate + Glycerol  (cytosol)
   Genes: KJIPPC_02570 or KJIPPC_13235

57. stearoyl-cardiolipin synthase
   2 Phosphatidylglycerol dioctadecanoyl <-> Glycerol + Stearoylcardiolipin (B. subtilis)  (cytosol)
   Genes: KJIPPC_03185 or KJIPPC_13815

58. Lysophospholipase L2 (2-acylglycerophosphoglycerol, n-C12:0), EC 3.1.1.5
   H2O + 2-Acyl-sn-glycero-3-phosphoglycerol dodecanoyl <-> H+ + ddca + Glycerophosphoglycerol  (cytosol)
   Genes: KJIPPC_00255 or KJIPPC_01630

59. Lysophospholipase L1 (2-acylglycerophosphoglycerol, n-C12:0) (periplasm), EC 3.1.1.5
   H2O + 1-Acyl-sn-glycero-3-phosphoglycerol dodecanoyl <-> H+ + ddca + Glycerophosphoglycerol  (cytosol)
   Genes: KJIPPC_00255 or KJIPPC_01630

60. Lysophospholipase L1 (2-acylglycerophosphoglycerol, n-C18:0) (periplasm), EC 3.1.1.5
   H2O + 1-Acyl-sn-glycero-3-phosphoglycerol octadecanoyl <-> H+ + ocdca + Glycerophosphoglycerol  (cytosol)
   Genes: KJIPPC_00255 or KJIPPC_01630

61. Lysophospholipase L2 (2-acylglycerophosphoglycerol, n-C18:0), EC 3.1.1.5
   H2O + 2-Acyl-sn-glycero-3-phosphoglycerol octadecanoyl <-> H+ + ocdca + Glycerophosphoglycerol  (cytosol)
   Genes: KJIPPC_00255 or KJIPPC_01630

62. Lysophospholipase L1 (2-acylglycerophosphoglycerol, n-C14:1) (periplasm), EC 3.1.1.5
   H2O + 1-Acyl-sn-glycero-3-phosphoglycerol tetradec-7-enoyl <-> H+ + Glycerophosphoglycerol + tetradecenoate  (cytosol)
   Genes: KJIPPC_00255 or KJIPPC_01630

63. Lysophospholipase L2 (2-acylglycerophosphoglycerol, n-C14:0), EC 3.1.1.5
   H2O + 2-Acyl-sn-glycero-3-phosphoglycerol tetradecanoyl <-> H+ + Glycerophosphoglycerol + Myristic acid  (cytosol)
   Genes: KJIPPC_00255 or KJIPPC_01630

64. Lysophospholipase L2 (2-acylglycerophosphoglycerol, n-C18:1), EC 3.1.1.5
   H2O + 2-Acyl-sn-glycero-3-phosphoglycerol octadec-11-enoyl <-> H+ + Glycerophosphoglycerol + octadecenoate  (cytosol)
   Genes: KJIPPC_00255 or KJIPPC_01630

65. Lysophospholipase L1 (2-acylglycerophosphoglycerol, n-C14:0) (periplasm), EC 3.1.1.5
   H2O + 1-Acyl-sn-glycero-3-phosphoglycerol tetradecanoyl <-> H+ + Glycerophosphoglycerol + Myristic acid  (cytosol)
   Genes: KJIPPC_00255 or KJIPPC_01630

66. Lysophospholipase L1 (2-acylglycerophosphoglycerol, n-C18:1) (periplasm), EC 3.1.1.5
   H2O + 1-Acyl-sn-glycero-3-phosphoglycerol octadec-11-enoyl <-> H+ + Glycerophosphoglycerol + octadecenoate  (cytosol)
   Genes: KJIPPC_00255 or KJIPPC_01630

67. Lysophospholipase L2 (2-acylglycerophosphoglycerol, n-C16:1), EC 3.1.1.5
   H2O + 2-Acyl-sn-glycero-3-phosphoglycerol hexadec-9-enoyl <-> H+ + Glycerophosphoglycerol + hexadecenoate  (cytosol)
   Genes: KJIPPC_00255 or KJIPPC_01630

68. fatty-acid--CoA ligase (hexadecenoate), peroxisomal
   ATP + CoA + hexadecenoate -> PPi + AMP + Hexadecenoyl-CoA  (cytosol)
   Genes: KJIPPC_05485

69. fatty-acid--CoA ligase (octadecenoate)
   ATP + CoA + octadecenoate -> PPi + AMP + Octadecenoyl-CoA  (cytosol)
   Genes: KJIPPC_05485

70. aminopeptidase, EC 3.4.13.18
   H2O + gly-asp-L <-> Glycine + L-Aspartate  (cytosol)
   Genes: KJIPPC_00430 or KJIPPC_02400 or KJIPPC_01910 or KJIPPC_12290

71. Gly-Phe aminopeptidase, EC 3.4.11.2
   H2O + Gly-Phe <-> Glycine + L-Phenylalanine  (cytosol)
   Genes: KJIPPC_00430 or KJIPPC_02400 or KJIPPC_01910 or KJIPPC_12290

72. aminopeptidase, EC 3.4.13.18
   H2O + L-alanylglycine <-> Glycine + L-Alanine  (cytosol)
   Genes: KJIPPC_00430 or KJIPPC_02400 or KJIPPC_01910 or KJIPPC_12290

73. Gly-Try aminopeptidase, EC 3.4.11.2
   H2O + Gly-Tyr <-> Glycine + L-Tyrosine  (cytosol)
   Genes: KJIPPC_00430 or KJIPPC_02400 or KJIPPC_01910 or KJIPPC_12290

74. aminopeptidase, EC 3.4.13.18
   H2O + Gly-Gln <-> Glycine + L-Glutamine  (cytosol)
   Genes: KJIPPC_00430 or KJIPPC_02400 or KJIPPC_01910 or KJIPPC_12290

75. Gly-Cys aminopeptidase, EC 3.4.11.2
   H2O + Gly-Cys <-> Glycine + L-Cysteine  (cytosol)
   Genes: KJIPPC_00430 or KJIPPC_02400 or KJIPPC_01910 or KJIPPC_12290

76. methionyl aminopeptidase
   H2O + gly-glu-L <-> L-Glutamate + Glycine  (cytosol)
   Genes: KJIPPC_00430 or KJIPPC_02400 or KJIPPC_01910 or KJIPPC_12290

77. 10-Formyltetrahydrofolate:L-glutamate ligase (ADP-forming), EC 6.3.2.12, 6.3.2.17
   ATP + L-Glutamate + 10-Formyltetrahydrofolate -> ADP + Phosphate + H+ + 10-Formyl-THF-L-glutamate  (cytosol)
   Genes: (KJIPPC_11760 or KJIPPC_12530) and (KJIPPC_11760 or KJIPPC_12530)

78. methionyl aminopeptidase
   H2O + ala-L-glu-L <-> L-Glutamate + L-Alanine  (cytosol)
   Genes: KJIPPC_00430 or KJIPPC_02400 or KJIPPC_01910 or KJIPPC_12290

79. methionyl aminopeptidase
   H2O + ala-L-Thr-L <-> L-Alanine + L-Threonine  (cytosol)
   Genes: KJIPPC_00430 or KJIPPC_02400 or KJIPPC_01910 or KJIPPC_12290

80. aminopeptidase, EC 3.4.13.18
   H2O + Ala-Gln <-> L-Alanine + L-Glutamine  (cytosol)
   Genes: KJIPPC_01910 or KJIPPC_12290

81. aminopeptidase, EC 3.4.13.18
   H2O + ala-L-asp-L <-> L-Alanine + L-Aspartate  (cytosol)
   Genes: KJIPPC_00430 or KJIPPC_02400 or KJIPPC_01910 or KJIPPC_12290

82. aminopeptidase, EC 3.4.13.18
   H2O + Ala-His <-> L-Alanine + L-Histidine  (cytosol)
   Genes: KJIPPC_00430 or KJIPPC_02400 or KJIPPC_01910 or KJIPPC_12290

83. methionyl aminopeptidase
   H2O + H+ + met-L-ala-L <-> L-Alanine + L-Methionine  (cytosol)
   Genes: KJIPPC_00430 or KJIPPC_02400 or KJIPPC_01910 or KJIPPC_12290

84. aminopeptidase, EC 3.4.13.18
   H2O + Gly-Met <-> Glycine + L-Methionine  (cytosol)
   Genes: KJIPPC_00430 or KJIPPC_02400 or KJIPPC_01910 or KJIPPC_12290

85. Gly-Leu aminopeptidase, EC 3.4.11.2
   H2O + Gly-Leu <-> Glycine + L-Leucine  (cytosol)
   Genes: KJIPPC_00430 or KJIPPC_02400 or KJIPPC_01910 or KJIPPC_12290

86. methionyl aminopeptidase
   H2O + gly-asn-L <-> Glycine + L-Asparagine  (cytosol)
   Genes: KJIPPC_00430 or KJIPPC_02400 or KJIPPC_01910 or KJIPPC_12290

87. para-aminobenzoate synthetase component II
   L-Glutamine + Chorismate -> Pyruvate + L-Glutamate + H+ + ABEE  (cytosol)

88. UTP:pyruvate 2-O-phosphotransferase, EC 2.7.1.40
   Pyruvate + UTP -> UDP + Phosphoenolpyruvate + H+  (cytosol)
   Genes: KJIPPC_06430

89. CTP:pyruvate 2-O-phosphotransferase, EC 2.7.1.40
   Pyruvate + CTP -> Phosphoenolpyruvate + H+ + CDP  (cytosol)
   Genes: KJIPPC_06430

90. O-Succinyl-L-homoserine succinate-lyase (adding cysteine), EC 2.5.1.48
   Succinate + H+ + Cystathionine <-> L-Cysteine + O-Succinyl-L-homoserine  (cytosol)
   Genes: KJIPPC_07000 or KJIPPC_11095

91. 7-mercaptoheptanoate synthase
   7-oxoheptanoic acid + NADH + H+ + L-Cysteine -> 7-mercaptoheptanoic acid + NAD + L-Serine  (cytosol)

92. anteisopentadecanoyl-UDP-glucosyltransferase (monoglucosyl)
   UDP-glucose + 1,2-Dianteisopentadecanoyl-sn-glycerol <-> UDP + Monoglucosyl-1,2 dianteisopentadecanoylglycerol  (cytosol)
   Genes: KJIPPC_04910

93. anteisopentadecanoyl-UDP-glucosyltransferase (diglucosyl)
   UDP-glucose + Monoglucosyl-1,2 dianteisopentadecanoylglycerol <-> UDP + Diglucosyl-1,2 dianteisopentadecanoylglycerol  (cytosol)
   Genes: KJIPPC_04910

94. 1-tetradecanoyl-sn-glycerol 3-phosphate O-acyltransferase (n-C14:0), EC 2.3.1.51
   H+ + Myristoyl-ACP + 1-tetradecanoyl-sn-glycerol 3-phosphate -> ACP + 1,2-ditetradecanoyl-sn-glycerol 3-phosphate  (cytosol)
   Genes: KJIPPC_00050 or KJIPPC_01240

95. CDP-diacylglycerol synthetase (n-C14:0), EC 2.7.7.41
   CTP + 1,2-ditetradecanoyl-sn-glycerol 3-phosphate -> PPi + H+ + CDP-1,2-ditetradecanoylglycerol  (cytosol)
   Genes: KJIPPC_05715

96. Lactose galactohydrolase, EC 3.2.1.108, 3.2.1.23
   H2O + LACT <-> D-Glucose + Galactose  (cytosol)
   Genes: (KJIPPC_04265 or KJIPPC_04590 or KJIPPC_10140 or KJIPPC_12955) and KJIPPC_10135 and (KJIPPC_10140 or KJIPPC_12955)

97. Maltodextrin glucosidase (maltopentaose)
   H2O + Maltopentaose <-> D-Glucose + Maltotetraose  (cytosol)
   Genes: KJIPPC_09870

98. Maltodextrin glucosidase (maltohexaose)
   H2O + Maltohexaose <-> D-Glucose + Maltopentaose  (cytosol)
   Genes: KJIPPC_09870

99. beta-glucosidase (methyl-alpha-D-glucoside), EC 3.2.1.21
   H2O + alpha-Methyl-D-glucoside <-> D-Glucose + Methanol  (cytosol)
   Genes: KJIPPC_05380 or KJIPPC_10450

100. beta-glucosidase, EC 3.2.1.21
   H2O + beta-Methylglucoside <-> D-Glucose + Methanol  (cytosol)
   Genes: KJIPPC_05380 or KJIPPC_10450

101. Amylomaltase (maltohexaose), EC 2.4.1.25
   Maltose + Maltohexaose <-> D-Glucose + Maltoheptaose  (cytosol)
   Genes: KJIPPC_02505 or KJIPPC_02830

102. Maltodextrin phosphorylase (maltopentaose)
   Phosphate + Maltopentaose <-> Glucose-1-phosphate + Maltotetraose  (cytosol)
   Genes: KJIPPC_10845 or KJIPPC_13500

103. 1,4-alpha-glucan-branching enzyme
   Phosphate + Glycogen <-> Glucose-1-phosphate + glycogen(n-1)  (cytosol)
   Genes: KJIPPC_10845 or KJIPPC_13500

104. Maltodextrin phosphorylase (maltohexaose)
   Phosphate + Maltohexaose <-> Glucose-1-phosphate + Maltopentaose  (cytosol)
   Genes: KJIPPC_10845 or KJIPPC_13500

105. glycogen synthase (ADPGlc), EC 2.4.1.21
   ADPglucose + glycogen(n-1) <-> ADP + Glycogen  (cytosol)
   Genes: KJIPPC_07510

106. Methyltransferase, EC 2.1.1.-
   S-Adenosyl-L-methionine + Tetrahydropteroyltri-L-glutamate -> S-Adenosyl-homocysteine + H+ + 5-Methyltetrahydropteroyltri-L-glutamate  (cytosol)
   Genes: KJIPPC_03215 or KJIPPC_10765

107. Cobalt-precorrin-2 C(20)-methyltransferase, EC 2.1.1.151
   S-Adenosyl-L-methionine + 2 H+ + Cobalt-precorrin 2 <-> S-Adenosyl-homocysteine + Cobalt-precorrin 3  (cytosol)
   Genes: KJIPPC_04095

108. diacylglycerol kinase (n-C14:1), EC 2.7.1.107
   ATP + 1,2-Diacyl-sn-glycerol ditetradec-7-enoyl -> ADP + 1,2-ditetradec-7-enoyl-sn-glycerol 3-phosphate  (cytosol)
   Genes: KJIPPC_02575 or KJIPPC_03515 or KJIPPC_05230 or KJIPPC_12060

109. CDP-diacylglycerol synthetase (n-C14:1), EC 2.7.7.41
   CTP + 1,2-ditetradec-7-enoyl-sn-glycerol 3-phosphate -> PPi + H+ + CDP-1,2-ditetradec-7-enoylglycerol  (cytosol)
   Genes: KJIPPC_05715

110. anteisoheptadecanoyl-Diacylglycerol kinase, EC 2.7.1.107
   ATP + 1,2-Dianteisoheptadecanoyl-sn-glycerol <-> ADP + 1,2-dianteisoheptadecanoyl-sn-glycerol 3-phosphate  (cytosol)
   Genes: KJIPPC_02575 or KJIPPC_03515 or KJIPPC_05230 or KJIPPC_12060

111. anteisoheptadecanoyl-phosphatidate cytidylyltransferase, EC 2.7.7.41
   CTP + 1,2-dianteisoheptadecanoyl-sn-glycerol 3-phosphate -> PPi + H+ + CDP-1,2-dianteisoheptadecanoylglycerol  (cytosol)
   Genes: KJIPPC_05715

112. 13-methyl-3-oxo-tetra-decanoyl-ACP:NADP+ oxidoreductase, EC 1.1.1.0
   NADPH + H+ + 13-methyl-3-oxo-tetra-decanoyl-ACP <-> NADP + 13-methyl-3-hydroxy-tetra-decanoyl-ACP  (cytosol)
   Genes: KJIPPC_11855

113. anteisoheptadecanoyl-UDP-glucosyltransferase (monoglucosyl)
   UDP-glucose + 1,2-Dianteisoheptadecanoyl-sn-glycerol <-> UDP + Monoglucosyl-1,2 dianteisoheptadecanoylglycerol  (cytosol)
   Genes: KJIPPC_04910

114. anteisoheptadecanoyl-UDP-glucosyltransferase (diglucosyl)
   UDP-glucose + Monoglucosyl-1,2 dianteisoheptadecanoylglycerol <-> UDP + Diglucosyl-1,2 dianteisoheptadecanoylglycerol  (cytosol)
   Genes: KJIPPC_04910

115. ATP:L-selenomethione S-adenosyltransferase, EC 2.5.1.6
   H2O + ATP + Selenomethionine -> Phosphate + PPi + H+ + Se-Adenosylselenomethionine  (cytosol)
   Genes: KJIPPC_00950 or KJIPPC_11545 or KJIPPC_12730

116. 8-methyl-3-oxo-nonanoyl-ACP:NADP+ oxidoreductase, EC 1.1.1.0
   NADPH + H+ + 8-methyl-3-oxo-nonanoyl-ACP <-> NADP + 8-methyl-3-hydroxy-nonanoyl-ACP  (cytosol)
   Genes: KJIPPC_11855

117. NAD kinase (dTTP), EC 2.7.1.23
   NAD + TTP -> NADP + H+ + dTDP  (cytosol)
   Genes: KJIPPC_07535

118. methionyl aminopeptidase
   H2O + gly-pro-L -> Glycine + L-Proline  (cytosol)
   Genes: KJIPPC_00430 or KJIPPC_02400 or KJIPPC_01910 or KJIPPC_12290

119. FACOAL150(anteiso), EC 6.2.1.3
   ATP + CoA + fa4 -> PPi + AMP + fa4coa  (cytosol)
   Genes: KJIPPC_05485

120. lactate oxidation, EC 1.1.2.3
   L-Lactate + Ubiquinone-8 -> Pyruvate + Ubiquinol-8  (cytosol)
   Genes: KJIPPC_03315 or KJIPPC_03315

121. isopentadecanoyl-Diacylglycerol kinase, EC 2.7.1.107
   ATP + 1,2-Diisopentadecanoyl-sn-glycerol <-> ADP + 1,2-diisopentadecanoyl-sn-glycerol 3-phosphate  (cytosol)
   Genes: KJIPPC_02575 or KJIPPC_03515 or KJIPPC_05230 or KJIPPC_12060

122. isopentadecanoyl-phosphatidate cytidylyltransferase, EC 2.7.7.41
   CTP + 1,2-diisopentadecanoyl-sn-glycerol 3-phosphate -> PPi + H+ + CDP-1,2-diisopentadecanoylglycerol  (cytosol)
   Genes: KJIPPC_05715

123. diacylglycerol kinase (n-C18:1), EC 2.7.1.107
   ATP + 1,2-Diacyl-sn-glycerol dioctadec-11-enoyl <-> ADP + 1,2-dioctadec-11-enoyl-sn-glycerol 3-phosphate  (cytosol)
   Genes: KJIPPC_02575 or KJIPPC_03515 or KJIPPC_05230 or KJIPPC_12060

124. CDP-diacylglycerol synthetase (n-C18:1), EC 2.7.7.41
   CTP + 1,2-dioctadec-11-enoyl-sn-glycerol 3-phosphate -> PPi + H+ + CDP-1,2-dioctadec-11-enoylglycerol  (cytosol)
   Genes: KJIPPC_05715

125. diacylglycerol kinase (n-C16:0), EC 2.7.1.107
   ATP + 1,2-Diacyl-sn-glycerol dihexadecanoyl -> ADP + 1,2-dihexadecanoyl-sn-glycerol 3-phosphate  (cytosol)
   Genes: KJIPPC_02575 or KJIPPC_03515 or KJIPPC_05230 or KJIPPC_12060

126. CDP-diacylglycerol synthetase (n-C16:0), EC 2.7.7.41
   CTP + 1,2-dihexadecanoyl-sn-glycerol 3-phosphate -> PPi + H+ + CDP-1,2-dihexadecanoylglycerol  (cytosol)
   Genes: KJIPPC_05715

127. 4-methyl-3-oxo-pentanoyl-ACP:NADP+ oxidoreductase, EC 1.1.1.0
   NADPH + H+ + 4-methyl-3-oxo-pentanoyl-ACP <-> NADP + 4-methyl-3-hydroxy-pentanoyl-ACP  (cytosol)
   Genes: KJIPPC_11855

128. 10-methyl-3-oxo-undecanoyl-ACP:NADP+ oxidoreductase, EC 1.1.1.0
   NADPH + H+ + 10-methyl-3-oxo-undecanoyl-ACP <-> NADP + 10-methyl-3-hydroxy-undecanoyl-ACP  (cytosol)
   Genes: KJIPPC_11855

129. 5-methyl-3-oxo-hexanoyl-ACP:NADP+ oxidoreductase, EC 1.1.1.0
   NADPH + H+ + 5-methyl-3-oxo-hexanoyl-ACP <-> NADP + 5-methyl-3-hydroxy-hexanoyl-ACP  (cytosol)
   Genes: KJIPPC_11855

130. 5-methyl-3-hydroxy-hexanoyl-ACP hydro-lyase, EC 4.2.1.0
   5-methyl-3-hydroxy-hexanoyl-ACP <-> H2O + 5-methyl-trans-hex-2-enoyl-ACP  (cytosol)
   Genes: KJIPPC_11840